D-Amino acid metabolism - Rhodococcus sp. H-CA8f
KEGG pathway rhoh00470
Organism: Rhodococcus sp. H-CA8f (Prokaryotes > Bacteria > Actinomycetota > Rhodococcus)
The steps and any description are KEGG's general ones. This genome's genes are matched to them by orthology.
Only part of this genome's gene assignments is listed here.
Class: Metabolism > Metabolism of other amino acids

[Reactions]
* D-Arginine => D-Ornithine. D-Arginine + H2O <=> D-Ornithine + Urea (R02458, EC 3.5.3.10). Catalysed by guanidinobutyrase / D-arginase: speB (CPI83_26005).
* L-Alanine <=> D-Alanine (R00401, EC 5.1.1.1). Catalysed by alanine racemase: CPI83_19650.
* D-Alanine => D-Alanyl-D-alanine. ATP + 2 D-Alanine <=> ADP + Orthophosphate + D-Alanyl-D-alanine (R01150, EC 6.3.2.4). Catalysed by D-alanine-D-alanine ligase: CPI83_17470.
* L-Aspartate <=> D-Aspartate (R00491, EC 5.1.1.13). Catalysed by aspartate racemase: CPI83_02835.
* D-Glutamine => D-Glutamate. D-Glutamine + H2O <=> D-Glutamate + Ammonia (R01579, EC 3.5.1.2). Catalysed by glutaminase: glsA (CPI83_15735); phosphoribosylformylglycinamidine synthase subunit PurQ / glutaminase: CPI83_24010.
* D-Glutamate => UDP-N-acetylmuramoyl-L-alanyl-D-glutamate. ATP + UDP-N-acetylmuramoyl-L-alanine + D-Glutamate <=> ADP + Orthophosphate + UDP-N-acetylmuramoyl-L-alanyl-D-glutamate (R02783, EC 6.3.2.9). Catalysed by UDP-N-acetylmuramoylalanine--D-glutamate ligase: CPI83_12490.
* L-Glutamate <=> D-Glutamate (R00260, EC 5.1.1.3). Catalysed by glutamate racemase: CPI83_20315.
* L-Ornithine <=> D-Ornithine (R00672, EC 5.1.1.12). Catalysed by ornithine racemase: CPI83_10005.
* D-Phenylalanine => Phenylpyruvate. D-Phenylalanine + H2O + Quinone <=> Phenylpyruvate + Ammonia + Hydroquinone (R01374, EC 1.4.5.1). Catalysed by D-amino-acid dehydrogenase: CPI83_21570.
* LL-2,6-Diaminoheptanedioate <=> meso-2,6-Diaminoheptanedioate (R02735, EC 5.1.1.7). Catalysed by diaminopimelate epimerase: CPI83_16085.
* meso-2,6-Diaminoheptanedioate => L-Lysine. meso-2,6-Diaminoheptanedioate <=> L-Lysine + CO2 (R00451, EC 4.1.1.20). Catalysed by diaminopimelate decarboxylase: lysA (CPI83_10575), lysA (CPI83_10925).
